# Selenocompound metabolism - Treponema pallidum subsp. pallidum Sea 81-4
KEGG pathway tpas00450
Organism: Treponema pallidum subsp. pallidum Sea 81-4 (Prokaryotes > Bacteria > Spirochaetota > Treponema)
Projected from a reference pathway through KEGG orthologs, so not all of it need apply to this organism.
Only part of this genome's gene assignments is listed here.
Class: Metabolism > Metabolism of other amino acids

Reactions:
- L-Selenocysteine => L-Alanine + Hydrogen selenide. L-Selenocysteine + Reduced acceptor <=> Hydrogen selenide + L-Alanine + Acceptor (R03599, EC 4.4.1.16). Catalysed by cysteine desulfurase / selenocysteine lyase: TPSea814_000614.
- Selenite => Hydrogen selenide. Hydrogen selenide + 3 NADP+ + 3 H2O <=> Selenite + 3 NADPH + 5 H+ (R03596, EC 1.8.1.9). Catalysed by thioredoxin reductase (NADPH): TPSea814_000814.
- Methylselenic acid => Methaneselenol. 2 NADPH + 2 H+ + Methylselenic acid <=> 2 NADP+ + 2 H2O + Methaneselenol (R09372, EC 1.8.1.9). Catalysed by thioredoxin reductase (NADPH): TPSea814_000814.
